A KEGG organism pathway
Organism: Enterobacteriaceae bacterium FGI 57 (Prokaryotes > Bacteria > Enterobacteria > unclassified Enterobacteriaceae)
Projected from a reference pathway through KEGG orthologs, so not all of it need apply to this organism.

Reactions
  L-Aspartate => 4-Phospho-L-aspartate. ATP + L-Aspartate <=> ADP + 4-Phospho-L-aspartate (R00480, EC 2.7.2.4). Catalysed by aspartate kinase: D782_2174, D782_4239; bifunctional aspartokinase / homoserine dehydrogenase 1: D782_3862; bifunctional aspartokinase / homoserine dehydrogenase 2: D782_4420.
  Sulfate => Adenylyl sulfate. ATP + Sulfate <=> Diphosphate + Adenylyl sulfate (R00529, EC 2.7.7.4). Catalysed by sulfate adenylyltransferase subunit 1: D782_0945; sulfate adenylyltransferase subunit 2: D782_0944.
  Pyruvate + L-Aspartate 4-semialdehyde => (2S,4S)-4-Hydroxy-2,3,4,5-tetrahydrodipicolinate. L-Aspartate 4-semialdehyde + Pyruvate <=> (2S,4S)-4-Hydroxy-2,3,4,5-tetrahydrodipicolinate + H2O (R10147, EC 4.3.3.7). Catalysed by 4-hydroxy-tetrahydrodipicolinate synthase: D782_1186, D782_2198, D782_3597.
  (2S,4S)-4-Hydroxy-2,3,4,5-tetrahydrodipicolinate => 2,3,4,5-Tetrahydrodipicolinate. 2,3,4,5-Tetrahydrodipicolinate + NAD+ + H2O <=> (2S,4S)-4-Hydroxy-2,3,4,5-tetrahydrodipicolinate + NADH + H+ (R04198, EC 1.17.1.8). Catalysed by 4-hydroxy-tetrahydrodipicolinate reductase: D782_3838.
  (2S,4S)-4-Hydroxy-2,3,4,5-tetrahydrodipicolinate => 2,3,4,5-Tetrahydrodipicolinate. 2,3,4,5-Tetrahydrodipicolinate + NADP+ + H2O <=> (2S,4S)-4-Hydroxy-2,3,4,5-tetrahydrodipicolinate + NADPH + H+ (R04199, EC 1.17.1.8). Catalysed by 4-hydroxy-tetrahydrodipicolinate reductase: D782_3838.

Other genes on the map
  D782_0284: aspartate-semialdehyde dehydrogenase, gamma-proteobacterial [K00133; EC 1.2.1.11]

Name of this pathway: Monobactam biosynthesis - Enterobacteriaceae bacterium FGI 57
KEGG pathway ebf00261
Class: Metabolism > Biosynthesis of other secondary metabolites
